AGORA 1.03 Corynebacterium durum F0235: Inositol phosphate metabolism
Organism: Corynebacterium durum F0235
3 reactions and 1 gene.

1. Myo-Inositol 1-Phosphatase, EC 3.1.3.25
   Water + 1D-myo-inositol 1-phosphate(2-) → myo-inositol + hydrogenphosphate  (cytosol)
   Genes: g.29106.CDS.1584

2. Myo-Inositol 3-Phosphatase, EC 3.1.3.25
   Water + 1D-myo-inositol 3-phosphate(2-) → myo-inositol + hydrogenphosphate  (cytosol)
   Genes: g.29106.CDS.1584

3. Myo-Inositol 4-Phosphatase, EC 3.1.3.25
   Water + 1D-myo-inositol 4-phosphate(2-) → myo-inositol + hydrogenphosphate  (cytosol)
   Genes: g.29106.CDS.1584